# Cardiolipin Biosynthesis CL(i-12:0/18:2(9Z,11Z)/a-17:0/i-14:0) (SMP0049184, PW050092)

Organism: Homo sapiens
Category: Disease

## Summary
Cardiolipin (CL) is an important component of the inner mitochondrial membrane where it constitutes about 20% of the total lipid composition. It is essential for the optimal function of numerous enzymes that are involved in mitochondrial energy metabolism. (Wikipedia) Cardiolipin biosynthesis occurs mainly in the mitochondria, but there also exists an alternative synthesis route for CDP-diacylglycerol that takes place in the endoplasmic reticulum. This second route may supplement this pathway. All membrane-localized enzymes are coloured dark green in the image. First, dihydroxyacetone phosphate (or glycerone phosphate) from glycolysis is used by the cytosolic enzyme glycerol-3-phosphate dehydrogenase [NAD(+)] to synthesize sn-glycerol 3-phosphate. Second, the mitochondrial outer membrane enzyme glycerol-3-phosphate acyltransferase esterifies an acyl-group to the sn-1 position of sn-glycerol 3-phosphate to form 1-acyl-sn-glycerol 3-phosphate (lysophosphatidic acid or LPA). Third, the enzyme 1-acyl-sn-glycerol-3-phosphate acyltransferase converts LPA into phosphatidic acid (PA or 1,2-diacyl-sn-glycerol 3-phosphate) by esterifying an acyl-group to the sn-2 position of the glycerol backbone. PA is then transferred to the inner mitochondrial membrane to continue cardiolipin synthesis. Fourth, magnesium-dependent phosphatidate cytidylyltransferase catalyzes the conversion of PA into CDP-diacylglycerol. Fifth, CDP-diacylglycerol--glycerol-3-phosphate 3-phosphatidyltransferase synthesizes phosphatidylglycerophosphate (PGP). Sixth, phosphatidylglycerophosphatase and protein-tyrosine phosphatase dephosphorylates PGP to form phosphatidylglycerol (PG). Last, cardiolipin synthase catalyzes the synthesis of cardiolipin by transferring a phosphatidyl group from a second CDP-diacylglycerol to PG. It requires a divalent metal cation cofactor. Newly synthesized cardiolipins undergo remodeling, a process carried out by the enzyme tafazzin. A mutated tafazzin gene disrupts this post-synthetic remodeling and causes Barth syndrome (BTHS), an X-linked human disease (PMID: 16973164). BTHS patients seem to lack acyl specificity and consequently, many potential cardiolipin species can exist (PMID: 16226238).

## Proteins
Phosphatidate cytidylyltransferase 2 (CDS2, O95674); Cardiolipin synthase (CRLS1, Q9UJA2); CDP-diacylglycerol--glycerol-3-phosphate 3-phosphatidyltransferase, mitochondrial (PGS1, Q32NB8); Glycerol-3-phosphate acyltransferase 1, mitochondrial (GPAM, Q9HCL2); Glycerol-3-phosphate dehydrogenase [NAD(+)], cytoplasmic (GPD1, P21695); Phosphatidylglycerophosphatase and protein-tyrosine phosphatase 1 (PTPMT1, Q8WUK0); 1-acyl-sn-glycerol-3-phosphate acyltransferase epsilon (AGPAT5, Q9NUQ2)

## Metabolites
(9Z,11Z)-Octadecadienoyl-CoA; CDP-DG(a-17:0/i-14:0); CDP-DG(i-12:0/18:2(9Z,11Z)); CL(i-12:0/18:2(9Z,11Z)/a-17:0/i-14:0); Coenzyme A; Cytidine monophosphate; Cytidine triphosphate; Dihydroxyacetone phosphate; Glycerol 3-phosphate; Hydrogen Ion; Isododecanoyl-CoA; LPA(i-12:0/0:0); NAD; NADH; PA(i-12:0/18:2(9Z,11Z)); PG(i-12:0/18:2(9Z,11Z)); PGP(i-12:0/18:2(9Z,11Z)); Phosphate; Pyrophosphate; Water

## Reactions and transport
1. NADH + Dihydroxyacetone phosphate + Hydrogen Ion => NAD + Glycerol 3-phosphate; catalysed by Glycerol-3-phosphate dehydrogenase [NAD(+)], cytoplasmic (GPD1)
2. Isododecanoyl-CoA + Glycerol 3-phosphate => Coenzyme A + LPA(i-12:0/0:0); catalysed by Glycerol-3-phosphate acyltransferase 1, mitochondrial (GPAM)
3. LPA(i-12:0/0:0) + (9Z,11Z)-Octadecadienoyl-CoA => Coenzyme A + PA(i-12:0/18:2(9Z,11Z)); catalysed by 1-acyl-sn-glycerol-3-phosphate acyltransferase epsilon (AGPAT5)
4. Cytidine triphosphate + PA(i-12:0/18:2(9Z,11Z)) => CDP-DG(i-12:0/18:2(9Z,11Z)) + Pyrophosphate; catalysed by Phosphatidate cytidylyltransferase 2 (CDS2); EC 2.7.7.41
5. CDP-DG(i-12:0/18:2(9Z,11Z)) + Glycerol 3-phosphate => Cytidine monophosphate + PGP(i-12:0/18:2(9Z,11Z)); catalysed by CDP-diacylglycerol--glycerol-3-phosphate 3-phosphatidyltransferase, mitochondrial (PGS1); EC 2.7.8.5
6. PGP(i-12:0/18:2(9Z,11Z)) + Water => PG(i-12:0/18:2(9Z,11Z)) + Phosphate; catalysed by Phosphatidylglycerophosphatase and protein-tyrosine phosphatase 1 (PTPMT1)
7. CDP-DG(a-17:0/i-14:0) + PG(i-12:0/18:2(9Z,11Z)) => Cytidine monophosphate + CL(i-12:0/18:2(9Z,11Z)/a-17:0/i-14:0); catalysed by Cardiolipin synthase (CRLS1)

## Linked pathways
Glycolysis via Dihydroxyacetone phosphate

## References
PMID 16678169, PMID 21173190, PMID 22409430, PMID 18238778, PMID 16460752, PMID 24549054, PMID 7772607, PMID 14702039, PMID 17974005